One subsystem of output_pathwaytools_UTI89 (PaulineGHG/aucomana), a genome-scale metabolic model of an organism or community that the file does not name: 6 reactions and 14 genes.

reaction | equation | compartment | EC | gene rule | PMID
hypothetical protein | ATP + a 1,2-diacyl-sn-glycerol -> H+ + a 1,2-diacyl-sn-glycerol 3-phosphate + ADP | cytosol | - | (UTI89_C4612) or (UTI89_C2362) | -
phosphatidate cytidylyltransferase | H+ + CTP + a 1,2-diacyl-sn-glycerol 3-phosphate -> a CDP-diacylglycerol + diphosphate | cytosol | - | (UTI89_C0190) or (UTI89_C1631) | -
hypothetical protein YnjF | a CDP-diacylglycerol + sn-glycerol 3-phosphate -> CMP + 1-(3-sn-phosphatidyl)-sn-glycerol 3-phosphate + H+ | cytosol | - | (UTI89_C1630) or (UTI89_C1954) or (UTI89_C2113) | -
hypothetical protein | 1-(3-sn-phosphatidyl)-sn-glycerol 3-phosphate + H2O -> an L-1-phosphatidyl-sn-glycerol + phosphate | cytosol | - | (UTI89_C1549) or (UTI89_C0441) or (UTI89_C2451) | -
putative UTP--glucose-1-phosphate uridylyltransferase | α-D-glucopyranose 1-phosphate + H+ + UTP <-> UDP-α-D-glucose + diphosphate | cytosol | - | (UTI89_C1432) or (UTI89_C2314) | -
putative peptide synthetase | ATP + D-alanine + a holo [D-alanyl carrier protein] -> a D-alanyl-[D-alanyl carrier protein] + AMP + diphosphate | cytosol | - | (UTI89_C2210) or (UTI89_C2219) | -

Genes: UTI89_C0190, UTI89_C1631, UTI89_C4612, UTI89_C2362, UTI89_C1432, UTI89_C2314, UTI89_C1549, UTI89_C0441, UTI89_C2451, UTI89_C1630, UTI89_C1954, UTI89_C2113, UTI89_C2210, UTI89_C2219

Subsystem: type I lipoteichoic acid biosynthesis (S. aureus)